Model Exported from COBRA Toolbox (emilpaulitz/PCM): MetaCyc:L-glutamine degradation I
Organism: an organism or community that the file does not name
4 reactions and 4 genes.

reaction | equation | compartment | EC | gene rule | PMID
R00256_EXP_1: L-glutamine amidohydrolase | H2O, water + Glutamine + 2.94335 prot_G00615 -> Glutamate + Ammonia | chloroplast | 1.4.7.1, 2.6.1.85, 6.3.4.2, 6.3.5.5 | ATws_4_2G27940 | -
R00256_EXP_2: L-glutamine amidohydrolase | H2O, water + Glutamine + 5.08203 prot_G00581 -> Glutamate + Ammonia | chloroplast | 1.4.7.1, 2.6.1.85, 6.3.4.2, 6.3.5.5 | ATws_4_2G39800 | -
R00256_EXP_3: L-glutamine amidohydrolase | H2O, water + Glutamine + 5.05549 prot_G01234 -> Glutamate + Ammonia | chloroplast | 1.4.7.1, 2.6.1.85, 6.3.4.2, 6.3.5.5 | ATws_4_5G13010 | -
R00256_EXP_4: L-glutamine amidohydrolase | H2O, water + Glutamine + 6.9261 prot_G01415 -> Glutamate + Ammonia | chloroplast | 1.4.7.1, 2.6.1.85, 6.3.4.2, 6.3.5.5 | ATws_4_5G52030 | -